One subsystem of B_obeum (behzadk/ParaGEM), a genome-scale metabolic model of an organism or community that the file does not name: 112 reactions and 43 genes.
The model file names no subsystems; reactions are grouped by the subsystem or pathway that their identifiers have in BiGG, VMH, KEGG or MetaCyc, so a group may be only a fragment of its pathway.

reaction | equation | compartment | EC | gene rule | PMID
3-oxoacyl-[acyl-carrier-protein] reductase (n-C4:0) | Acetoacetyl-ACP + H+ + Nicotinamide adenine dinucleotide phosphate - reduced ⇌ (3R)-3-Hydroxyacyl-[acyl-carrier protein] + Nicotinamide adenine dinucleotide phosphate | cytosol | 1.1.1.100 | EDM85543_1 or EDM85978_1 or EDM88001_1 | -
3-hydroxyacyl-[acyl-carrier-protein] dehydratase (n-C4:0) | (3R)-3-Hydroxyacyl-[acyl-carrier protein] → But-2-enoyl-[acyl-carrier protein] + H2O | cytosol | 4.2.1.58 | EDM85546_1 | -
Enoyl-[acyl-carrier-protein] reductase (NADH) (n-C4:0) | But-2-enoyl-[acyl-carrier protein] + H+ + Nicotinamide adenine dinucleotide - reduced → Butyryl-ACP (n-C4:0ACP) + Nicotinamide adenine dinucleotide | cytosol | 2.3.1.- | EDM85541_1 | -
3-oxoacyl-[acyl-carrier-protein] synthase (n-C6:0) | Butyryl-ACP (n-C4:0ACP) + H+ + Malonyl-[acyl-carrier protein] → 3-Oxohexanoyl-[acyl-carrier protein] + Acyl carrier protein + CO2 | cytosol | 2.3.1.86 | EDM85539_1 or EDM85544_1 | -
3-oxoacyl-[acyl-carrier-protein] reductase (n-C6:0) | 3-Oxohexanoyl-[acyl-carrier protein] + H+ + Nicotinamide adenine dinucleotide phosphate - reduced ⇌ (R)-3-Hydroxyhexanoyl-[acyl-carrier protein] + Nicotinamide adenine dinucleotide phosphate | cytosol | 2.3.1.86 | EDM85543_1 or EDM85978_1 or EDM88001_1 | -
3-hydroxyacyl-[acyl-carrier-protein] dehydratase (n-C6:0) | (R)-3-Hydroxyhexanoyl-[acyl-carrier protein] → H2O + Trans-Hex-2-enoyl-[acyl-carrier protein] | cytosol | 4.2.1.59 | EDM85546_1 | -
Enoyl-[acyl-carrier-protein] reductase (NADH) (n-C6:0) | H+ + Nicotinamide adenine dinucleotide - reduced + Trans-Hex-2-enoyl-[acyl-carrier protein] → Hexanoyl-ACP (n-C6:0ACP) + Nicotinamide adenine dinucleotide | cytosol | 2.3.1.- | EDM85541_1 | -
3-oxoacyl-[acyl-carrier-protein] synthase (n-C8:0) | H+ + Hexanoyl-ACP (n-C6:0ACP) + Malonyl-[acyl-carrier protein] → 3-Oxooctanoyl-[acyl-carrier protein] + Acyl carrier protein + CO2 | cytosol | 2.3.1.86 | EDM85539_1 or EDM85544_1 | -
3-oxoacyl-[acyl-carrier-protein] reductase (n-C8:0) | 3-Oxooctanoyl-[acyl-carrier protein] + H+ + Nicotinamide adenine dinucleotide phosphate - reduced ⇌ (R)-3-Hydroxyoctanoyl-[acyl-carrier protein] + Nicotinamide adenine dinucleotide phosphate | cytosol | 2.3.1.86 | EDM85543_1 or EDM85978_1 or EDM88001_1 | -
3-hydroxyacyl-[acyl-carrier-protein] dehydratase (n-C8:0) | (R)-3-Hydroxyoctanoyl-[acyl-carrier protein] → H2O + Trans-Oct-2-enoyl-[acyl-carrier protein] | cytosol | 4.2.1.59 | EDM85546_1 | -
Enoyl-[acyl-carrier-protein] reductase (NADH) (n-C8:0) | H+ + Nicotinamide adenine dinucleotide - reduced + Trans-Oct-2-enoyl-[acyl-carrier protein] → Nicotinamide adenine dinucleotide + Octanoyl-ACP (n-C8:0ACP) | cytosol | 2.3.1.- | EDM85541_1 | -
3-oxoacyl-[acyl-carrier-protein] synthase (n-C10:0) | H+ + Malonyl-[acyl-carrier protein] + Octanoyl-ACP (n-C8:0ACP) → 3-Oxodecanoyl-[acyl-carrier protein] + Acyl carrier protein + CO2 | cytosol | 2.3.1.86 | EDM85539_1 or EDM85544_1 | -
3-oxoacyl-[acyl-carrier-protein] reductase (n-C10:0) | 3-Oxodecanoyl-[acyl-carrier protein] + H+ + Nicotinamide adenine dinucleotide phosphate - reduced ⇌ (R)-3-Hydroxydecanoyl-[acyl-carrier protein] + Nicotinamide adenine dinucleotide phosphate | cytosol | 2.3.1.86 | EDM85543_1 or EDM85978_1 or EDM88001_1 | -
3-hydroxyacyl-[acyl-carrier-protein] dehydratase (n-C10:0) | (R)-3-Hydroxydecanoyl-[acyl-carrier protein] → H2O + Trans-Dec-2-enoyl-[acyl-carrier protein] | cytosol | 4.2.1.59 | EDM85546_1 | -
Enoyl-[acyl-carrier-protein] reductase (NADH) (n-C10:0) | H+ + Nicotinamide adenine dinucleotide - reduced + Trans-Dec-2-enoyl-[acyl-carrier protein] → Decanoyl-ACP (n-C10:0ACP) + Nicotinamide adenine dinucleotide | cytosol | 2.3.1.- | EDM85541_1 | -
3-oxoacyl-[acyl-carrier-protein] synthase (n-C12:0) | Decanoyl-ACP (n-C10:0ACP) + H+ + Malonyl-[acyl-carrier protein] → 3-Oxododecanoyl-[acyl-carrier protein] + Acyl carrier protein + CO2 | cytosol | 2.3.1.86 | EDM85539_1 or EDM85544_1 | -
3-oxoacyl-[acyl-carrier-protein] reductase (n-C12:0) | 3-Oxododecanoyl-[acyl-carrier protein] + H+ + Nicotinamide adenine dinucleotide phosphate - reduced ⇌ (R)-3-Hydroxydodecanoyl-[acyl-carrier protein] + Nicotinamide adenine dinucleotide phosphate | cytosol | 2.3.1.86 | EDM85543_1 or EDM85978_1 or EDM88001_1 | -
3-hydroxyacyl-[acyl-carrier-protein] dehydratase (n-C12:0) | (R)-3-Hydroxydodecanoyl-[acyl-carrier protein] → H2O + Trans-Dodec-2-enoyl-[acyl-carrier protein] | cytosol | 4.2.1.59 | EDM85546_1 | -
Enoyl-[acyl-carrier-protein] reductase (NADH) (n-C12:0) | H+ + Nicotinamide adenine dinucleotide - reduced + Trans-Dodec-2-enoyl-[acyl-carrier protein] → Dodecanoyl-ACP (n-C12:0ACP) + Nicotinamide adenine dinucleotide | cytosol | 2.3.1.- | EDM85541_1 | -
3-oxoacyl-[acyl-carrier-protein] synthase (n-C14:0) | Dodecanoyl-ACP (n-C12:0ACP) + H+ + Malonyl-[acyl-carrier protein] → 3-Oxotetradecanoyl-[acyl-carrier protein] + Acyl carrier protein + CO2 | cytosol | 2.3.1.86 | EDM85539_1 or EDM85544_1 | -
3-oxoacyl-[acyl-carrier-protein] reductase (n-C14:0) | 3-Oxotetradecanoyl-[acyl-carrier protein] + H+ + Nicotinamide adenine dinucleotide phosphate - reduced ⇌ (R)-3-Hydroxytetradecanoyl-[acyl-carrier protein] + Nicotinamide adenine dinucleotide phosphate | cytosol | 2.3.1.86 | EDM85543_1 or EDM85978_1 or EDM88001_1 | -
3-hydroxyacyl-[acyl-carrier-protein] dehydratase (n-C14:0) | (R)-3-Hydroxytetradecanoyl-[acyl-carrier protein] → H2O + Trans-Tetradec-2-enoyl-[acyl-carrier protein] | cytosol | 4.2.1.59 | EDM85546_1 | -
Enoyl-[acyl-carrier-protein] reductase (NADH) (n-C14:0) | H+ + Nicotinamide adenine dinucleotide - reduced + Trans-Tetradec-2-enoyl-[acyl-carrier protein] → Myristoyl-ACP (n-C14:0ACP) + Nicotinamide adenine dinucleotide | cytosol | 2.3.1.- | EDM85541_1 | -
3-oxoacyl-[acyl-carrier-protein] synthase (n-C16:0) | H+ + Malonyl-[acyl-carrier protein] + Myristoyl-ACP (n-C14:0ACP) → 3-Oxohexadecanoyl-[acyl-carrier protein] + Acyl carrier protein + CO2 | cytosol | 2.3.1.86 | EDM85539_1 or EDM85544_1 | -
3-oxoacyl-[acyl-carrier-protein] reductase (n-C16:0) | 3-Oxohexadecanoyl-[acyl-carrier protein] + H+ + Nicotinamide adenine dinucleotide phosphate - reduced ⇌ R-3-hydroxypalmitoyl-[acyl-carrier protein] + Nicotinamide adenine dinucleotide phosphate | cytosol | 2.3.1.86 | EDM85543_1 or EDM85978_1 or EDM88001_1 | -
3-hydroxyacyl-[acyl-carrier-protein] dehydratase (n-C16:0) | R-3-hydroxypalmitoyl-[acyl-carrier protein] → H2O + Trans-Hexadec-2-enoyl-[acyl-carrier protein] | cytosol | 4.2.1.59 | EDM85546_1 | -
Enoyl-[acyl-carrier-protein] reductase (NADH) (n-C16:0) | H+ + Nicotinamide adenine dinucleotide - reduced + Trans-Hexadec-2-enoyl-[acyl-carrier protein] → Nicotinamide adenine dinucleotide + Palmitoyl-ACP (n-C16:0ACP) | cytosol | 1.3.1.9 | EDM85541_1 | -
3-oxoacyl-[acyl-carrier-protein] synthase (n-C18:0) | H+ + Malonyl-[acyl-carrier protein] + Palmitoyl-ACP (n-C16:0ACP) → 3-Oxooctadecanoyl-[acyl-carrier protein] + Acyl carrier protein + CO2 | cytosol | 2.3.1.41 | EDM85539_1 or EDM85544_1 | -
3-oxoacyl-[acyl-carrier-protein] reductase (n-C18:0) | 3-Oxooctadecanoyl-[acyl-carrier protein] + H+ + Nicotinamide adenine dinucleotide phosphate - reduced ⇌ (R)-3-Hydroxyoctadecanoyl-[acyl-carrier protein] + Nicotinamide adenine dinucleotide phosphate | cytosol | 1.1.1.100 | EDM85543_1 or EDM85978_1 or EDM88001_1 | -
3-hydroxyacyl-[acyl-carrier-protein] dehydratase (n-C18:0) | (R)-3-Hydroxyoctadecanoyl-[acyl-carrier protein] → H2O + Trans-octadec-2-enoyl-[acyl-carrier protein] | cytosol | 4.2.1.61 | EDM85546_1 | -
Enoyl-[acyl-carrier-protein] reductase (NADH) (n-C18:0) | H+ + Nicotinamide adenine dinucleotide - reduced + Trans-octadec-2-enoyl-[acyl-carrier protein] → Nicotinamide adenine dinucleotide + Octadecanoyl-ACP (n-C18:0ACP) | cytosol | 1.3.1.9 | EDM85541_1 | -
Acyl-[acyl-carrier-protein] synthetase  (n-C16:1) | Acyl carrier protein + ATP + Hexadecenoate (n-C16:1) → AMP + Cis-hexadec-9-enoyl-[acyl-carrier protein] (n-C16:1) + Diphosphate | cytosol | - | - | -
3-oxoacyl-[acyl-carrier-protein] synthase (n-C18:1) | H+ + Cis-hexadec-9-enoyl-[acyl-carrier protein] (n-C16:1) + Malonyl-[acyl-carrier protein] → 3-oxo-cis-vacc-11-enoyl-[acyl-carrier protein] + Acyl carrier protein + CO2 | cytosol | 2.3.1.179 | EDM85539_1 or EDM85544_1 | -
3-oxoacyl-[acyl-carrier-protein] reductase (n-C18:1) | 3-oxo-cis-vacc-11-enoyl-[acyl-carrier protein] + H+ + Nicotinamide adenine dinucleotide phosphate - reduced → (R)-3-hydroxy-cis-vacc-11-enoyl-[acyl-carrier protein] + Nicotinamide adenine dinucleotide phosphate | cytosol | 1.1.1.100 | EDM85543_1 or EDM85978_1 or EDM88001_1 | -
3-hydroxyacyl-[acyl-carrier-protein] dehydratase (n-C18:1) | (R)-3-hydroxy-cis-vacc-11-enoyl-[acyl-carrier protein] → H2O + Trans-3-cis-11-vacceoyl-[acyl-carrier protein] | cytosol | 4.2.1.61 | EDM85546_1 | -
Enoyl-[acyl-carrier-protein] reductase (NADH) (n-C18:1) | H+ + Nicotinamide adenine dinucleotide - reduced + Trans-3-cis-11-vacceoyl-[acyl-carrier protein] → Nicotinamide adenine dinucleotide + Cis-octadec-11-enoyl-[acyl-carrier protein] (n-C18:1) | cytosol | 1.3.1.9 | EDM85541_1 | -
Acyl-[acyl-carrier-protein] synthetase  (n-C18:1) | Acyl carrier protein + ATP + Octadecenoate (n-C18:1) → AMP + Cis-octadec-11-enoyl-[acyl-carrier protein] (n-C18:1) + Diphosphate | cytosol | - | - | -
Acyl-[acyl-carrier-protein] synthetase  (n-C12:0) | Acyl carrier protein + ATP + Dodecanoate (n-C12:0) → AMP + Dodecanoyl-ACP (n-C12:0ACP) + Diphosphate | cytosol | 6.2.1. | - | -
Acyl-[acyl-carrier-protein] synthetase  (n-C10:0) | Acyl carrier protein + ATP + Decanoate (n-C10:0) → AMP + Decanoyl-ACP (n-C10:0ACP) + Diphosphate | cytosol | 6.2.1.20 | - | -
Acyl-[acyl-carrier-protein] synthetase  (n-C8:0) | Acyl carrier protein + ATP + Octanoate (n-C8:0) → AMP + Octanoyl-ACP (n-C8:0ACP) + Diphosphate | cytosol | 6.2.1. | - | -
Trans-2-decenoyl-ACP isomerase | Trans-Dec-2-enoyl-[acyl-carrier protein] ⇌ Cis-dec-3-enoyl-[acyl-carrier protein] (n-C10:1) | cytosol | - | - | -
3-oxoacyl-[acyl-carrier-protein] synthase (n-C12:1) | Cis-dec-3-enoyl-[acyl-carrier protein] (n-C10:1) + H+ + Malonyl-[acyl-carrier protein] → 3-oxo-cis-dodec-5-enoyl-[acyl-carrier protein] + Acyl carrier protein + CO2 | cytosol | 2.3.1.41 | EDM85539_1 or EDM85544_1 | -
3-oxoacyl-[acyl-carrier-protein] reductase (n-C12:1) | 3-oxo-cis-dodec-5-enoyl-[acyl-carrier protein] + H+ + Nicotinamide adenine dinucleotide phosphate - reduced → (R)-3-hydroxy-cis-dodec-5-enoyl-[acyl-carrier protein] + Nicotinamide adenine dinucleotide phosphate | cytosol | 1.1.1.100 | EDM85543_1 or EDM85978_1 or EDM88001_1 | -
3-hydroxyacyl-[acyl-carrier-protein] dehydratase (n-C12:1) | (R)-3-hydroxy-cis-dodec-5-enoyl-[acyl-carrier protein] → H2O + Trans-3-cis-5-dodecenoyl-[acyl-carrier protein] | cytosol | 4.2.1.61 | EDM85546_1 | -
Enoyl-[acyl-carrier-protein] reductase (NADH) (n-C12:1) | H+ + Nicotinamide adenine dinucleotide - reduced + Trans-3-cis-5-dodecenoyl-[acyl-carrier protein] → Cis-dodec-5-enoyl-[acyl-carrier protein] (n-C12:1) + Nicotinamide adenine dinucleotide | cytosol | 1.3.1.9 | EDM85541_1 | -
3-oxoacyl-[acyl-carrier-protein] synthase (n-C14:1) | Cis-dodec-5-enoyl-[acyl-carrier protein] (n-C12:1) + H+ + Malonyl-[acyl-carrier protein] → 3-oxo-cis-myristol-7-eoyl-[acyl-carrier protein] + Acyl carrier protein + CO2 | cytosol | 2.3.1.41 | EDM85539_1 or EDM85544_1 | -
3-oxoacyl-[acyl-carrier-protein] reductase (n-C14:1) | 3-oxo-cis-myristol-7-eoyl-[acyl-carrier protein] + H+ + Nicotinamide adenine dinucleotide phosphate - reduced → (R)-3-hydroxy-cis-myristol-7-eoyl-[acyl-carrier protein] + Nicotinamide adenine dinucleotide phosphate | cytosol | 1.1.1.100 | EDM85543_1 or EDM85978_1 or EDM88001_1 | -
3-hydroxyacyl-[acyl-carrier-protein] dehydratase (n-C14:1) | (R)-3-hydroxy-cis-myristol-7-eoyl-[acyl-carrier protein] → H2O + Trans-3-cis-7-myristoleoyl-[acyl-carrier protein] | cytosol | 4.2.1.61 | EDM85546_1 | -
Enoyl-[acyl-carrier-protein] reductase (NADH) (n-C14:1) | H+ + Nicotinamide adenine dinucleotide - reduced + Trans-3-cis-7-myristoleoyl-[acyl-carrier protein] → Nicotinamide adenine dinucleotide + Cis-tetradec-7-enoyl-[acyl-carrier protein] (n-C14:1) | cytosol | 1.3.1.9 | EDM85541_1 | -
3-oxoacyl-[acyl-carrier-protein] synthase (n-C16:1) | H+ + Malonyl-[acyl-carrier protein] + Cis-tetradec-7-enoyl-[acyl-carrier protein] (n-C14:1) → 3-oxo-cis-palm-9-eoyl-[acyl-carrier protein] + Acyl carrier protein + CO2 | cytosol | 2.3.1.41 | EDM85539_1 or EDM85544_1 | -
3-oxoacyl-[acyl-carrier-protein] reductase (n-C16:1) | 3-oxo-cis-palm-9-eoyl-[acyl-carrier protein] + H+ + Nicotinamide adenine dinucleotide phosphate - reduced → (R)-3-hydroxy-cis-palm-9-eoyl-[acyl-carrier protein] + Nicotinamide adenine dinucleotide phosphate | cytosol | 1.1.1.100 | EDM85543_1 or EDM85978_1 or EDM88001_1 | -
3-hydroxyacyl-[acyl-carrier-protein] dehydratase (n-C16:1) | (R)-3-hydroxy-cis-palm-9-eoyl-[acyl-carrier protein] → H2O + Trans-3-cis-9-palmitoleoyl-[acyl-carrier protein] | cytosol | 4.2.1.61 | EDM85546_1 | -
Enoyl-[acyl-carrier-protein] reductase (NADH) (n-C16:1) | H+ + Nicotinamide adenine dinucleotide - reduced + Trans-3-cis-9-palmitoleoyl-[acyl-carrier protein] → Cis-hexadec-9-enoyl-[acyl-carrier protein] (n-C16:1) + Nicotinamide adenine dinucleotide | cytosol | 1.3.1.9 | EDM85541_1 | -
D-alanine-D-alanine ligase (reversible) | 2 D-Alanine + ATP ⇌ ADP + D-Alanyl-D-alanine + H+ + Phosphate | cytosol | 6.3.2.4 | EDM85833_1 or EDM89362_1 | -
UDP-N-acetylmuramoyl-L-alanyl-D-glutamyl-meso-2,6-diaminopimeloyl-D-alanyl-D-alanine synthetase | D-Alanyl-D-alanine + ATP + UDP-N-acetylmuramoyl-L-alanyl-D-gamma-glutamyl-meso-2,6-diaminopimelate → ADP + H+ + Phosphate + UDP-N-acetylmuramoyl-L-alanyl-D-glutamyl-meso-2,6-diaminopimeloyl-D-alanyl-D-alanine | cytosol | 6.3.2.10 | EDM89361_1 | -
Phospho-N-acetylmuramoyl-pentapeptide-transferase (meso-2,6-diaminopimelate) | Undecaprenyl phosphate + UDP-N-acetylmuramoyl-L-alanyl-D-glutamyl-meso-2,6-diaminopimeloyl-D-alanyl-D-alanine → Undecaprenyl-diphospho-N-acetylmuramoyl-L-alanyl-D-glutamyl-meso-2,6-diaminopimeloyl-D-alanyl-D-alanine + UMP | cytosol | 2.7.8.13 | EDM89055_1 | -
UDP-N-acetylglucosamine-N-acetylmuramyl-(pentapeptide)pyrophosphoryl-undecaprenol N-acetylglucosamine transferase | UDP-N-acetyl-D-glucosamine + Undecaprenyl-diphospho-N-acetylmuramoyl-L-alanyl-D-glutamyl-meso-2,6-diaminopimeloyl-D-alanyl-D-alanine → H+ + Undecaprenyl-diphospho-N-acetylmuramoyl-(N-acetylglucosamine)-L-ala-D-glu-meso-2,6-diaminopimeloyl-D-ala-D-ala + UDP | cytosol | 2.4.1.227 | EDM87861_1 | -
PBP substrate translocator | Undecaprenyl-diphospho-N-acetylmuramoyl-(N-acetylglucosamine)-L-ala-D-glu-meso-2,6-diaminopimeloyl-D-ala-D-ala [cytosol] ⇌ Undecaprenyl-diphospho-N-acetylmuramoyl-(N-acetylglucosamine)-L-ala-D-glu-meso-2,6-diaminopimeloyl-D-ala-D-ala [extracellular space] | several | - | - | -
Murein polymerizing transglycosylase 2 (three linked units) | Two linked disacharide pentapeptide murein units (uncrosslinked, middle of chain) + Undecaprenyl-diphospho-N-acetylmuramoyl-(N-acetylglucosamine)-L-ala-D-glu-meso-2,6-diaminopimeloyl-D-ala-D-ala → H+ + Three linked disacharide pentapeptide murein units (uncrosslinked, middle of chain) + Undecaprenyl diphosphate | extracellular space | - | EDM85710_1 | -
Murein crosslinking transpeptidase 1A:(A2pm->D-ala) (periplasm) | Three linked disacharide pentapeptide murein units (uncrosslinked, middle of chain) → 2 D-Alanine + Three disacharide linked murein units (pentapeptide crosslinked tetrapeptide (A2pm->D-ala) tetrapeptide corsslinked tetrapeptide (A2pm->D-ala)) (middle of chain) | extracellular space | - | EDM85710_1 | -
Murein D,D-carboxypeptidase (murein5px4px4p) (periplasm) | H2O + Three disacharide linked murein units (pentapeptide crosslinked tetrapeptide (A2pm->D-ala) tetrapeptide corsslinked tetrapeptide (A2pm->D-ala)) (middle of chain) → D-Alanine + Three disacharide linked murein units (tetrapeptide crosslinked tetrapeptide (A2pm->D-ala) & tetrapeptide corsslinked tetrapeptide (A2pm->D-ala)) (middle of chain) | extracellular space | 3.4.16.4 | EDM85569_1 or EDM88273_1 | -
Undecaprenyl-diphosphatase (periplasm) | H2O + Undecaprenyl diphosphate → H+ + Phosphate + Undecaprenyl phosphate | extracellular space | - | EDM86113_1 or EDM86198_1 | -
Murein polymerizing transglycosylase | 2 Undecaprenyl-diphospho-N-acetylmuramoyl-(N-acetylglucosamine)-L-ala-D-glu-meso-2,6-diaminopimeloyl-D-ala-D-ala → 2 H+ + Two linked disacharide pentapeptide murein units (uncrosslinked, middle of chain) + 2 Undecaprenyl diphosphate | extracellular space | - | EDM85710_1 | -
Murein crosslinking transpeptidase 1A:(A2pm->D-ala) (periplasm) | Two linked disacharide pentapeptide murein units (uncrosslinked, middle of chain) → D-Alanine + Two disacharide linked murein units, pentapeptide crosslinked tetrapeptide (A2pm->D-ala) (middle of chain) | extracellular space | - | EDM85710_1 | -
Murein D,D-carboxypeptidase (murein5px4p) (periplasm) | H2O + Two disacharide linked murein units, pentapeptide crosslinked tetrapeptide (A2pm->D-ala) (middle of chain) → D-Alanine + Two disacharide linked murein units, tetrapeptide corsslinked tetrapeptide (A2pm->D-ala) (middle of chain) | extracellular space | 3.4.16.4 | EDM85569_1 or EDM88273_1 | -
Murein crosslinking transpeptidase 1B:(A2pm->A2pm) (periplasm) | Two linked disacharide pentapeptide murein units (uncrosslinked, middle of chain) → D-Alanyl-D-alanine + Two disacharide linked murein units, pentapeptide corsslinked tripeptide (A2pm->A2pm) (middle of chain) | extracellular space | - | EDM85710_1 | -
Murein D,D-carboxypeptidase (murein5p5p) (periplasm) | H2O + Two linked disacharide pentapeptide murein units (uncrosslinked, middle of chain) → D-Alanine + Two linked disacharide pentapeptide and tetrapeptide murein units (uncrosslinked, middle of chain) | extracellular space | 3.4.16.4 | EDM85569_1 or EDM88273_1 | -
Murein D,D-carboxypeptidase (murein5p4p) (periplasm) | H2O + Two linked disacharide pentapeptide and tetrapeptide murein units (uncrosslinked, middle of chain) → D-Alanine + Two linked disacharide tetrapeptide murein units (uncrosslinked, middle of chain) | extracellular space | 3.4.16.4 | EDM85569_1 or EDM88273_1 | -
Fatty-acid-CoA ligase (decanoate transport via vectoral Co-A coupling) | ATP [cytosol] + Coenzyme A [cytosol] + Decanoate (n-C10:0) [periplasm] + H+ [periplasm] → AMP [cytosol] + Decanoyl-CoA (n-C10:0CoA) [cytosol] + H+ [cytosol] + Diphosphate [cytosol] | several | - | EDM89219_1 | -
Fatty-acid-CoA thioesterase (decanoate) | Decanoyl-CoA (n-C10:0CoA) + H2O → Coenzyme A + Decanoate (n-C10:0) + H+ | cytosol | 3.1.2.2 | - | -
Fatty-acid-CoA ligase (dodecanoate transport via vectoral Co-A coupling) | ATP [cytosol] + Coenzyme A [cytosol] + Dodecanoate (n-C12:0) [periplasm] + H+ [periplasm] → AMP [cytosol] + Dodecanoyl-CoA (n-C12:0CoA) [cytosol] + H+ [cytosol] + Diphosphate [cytosol] | several | - | EDM89219_1 | -
Fatty-acid-CoA thioesterase (dodecanoate) | Dodecanoyl-CoA (n-C12:0CoA) + H2O → Coenzyme A + Dodecanoate (n-C12:0) + H+ | cytosol | 3.1.2.2 | - | -
Fatty-acid-CoA ligase (tetradecanoate transport via vectoral Co-A coupling) | ATP [cytosol] + Coenzyme A [cytosol] + H+ [periplasm] + Tetradecanoate (n-C14:0) [periplasm] → AMP [cytosol] + H+ [cytosol] + Diphosphate [cytosol] + Tetradecanoyl-CoA (n-C14:0CoA) [cytosol] | several | - | EDM89219_1 | -
Fatty-acid-CoA ligase (tetradecenoate transport via vectoral Co-A coupling) | ATP [cytosol] + Coenzyme A [cytosol] + H+ [periplasm] + Tetradecenoate (n-C14:1) [periplasm] → AMP [cytosol] + H+ [cytosol] + Diphosphate [cytosol] + Tetradecenoyl-CoA (n-C14:1CoA) [cytosol] | several | - | EDM89219_1 | -
Fatty-acid-CoA thioesterase (tetradecenoate) | H2O + Tetradecenoyl-CoA (n-C14:1CoA) → Coenzyme A + H+ + Tetradecenoate (n-C14:1) | cytosol | - | - | -
Fatty-acid-CoA ligase (hexadecanoate transport via vectoral Co-A coupling) | ATP [cytosol] + Coenzyme A [cytosol] + H+ [periplasm] + Hexadecanoate (n-C16:0) [periplasm] → AMP [cytosol] + H+ [cytosol] + Palmitoyl-CoA (n-C16:0CoA) [cytosol] + Diphosphate [cytosol] | several | - | EDM89219_1 | -
Fatty-acid-CoA thioesterase (hexadecanoate) | H2O + Palmitoyl-CoA (n-C16:0CoA) → Coenzyme A + H+ + Hexadecanoate (n-C16:0) | cytosol | 3.1.2.22 | EDM87818_1 | -
Fatty-acid-CoA ligase (hexadecenoate transport via vectoral Co-A coupling) | ATP [cytosol] + Coenzyme A [cytosol] + H+ [periplasm] + Hexadecenoate (n-C16:1) [periplasm] → AMP [cytosol] + H+ [cytosol] + Hexadecenoyl-CoA (n-C16:1CoA) [cytosol] + Diphosphate [cytosol] | several | - | EDM89219_1 | -
Fatty-acid-CoA thioesterase (hexadecenoate) | H2O + Hexadecenoyl-CoA (n-C16:1CoA) → Coenzyme A + H+ + Hexadecenoate (n-C16:1) | cytosol | - | EDM87818_1 | -
Fatty-acid-CoA ligase (octadecanoate transport via vectoral Co-A coupling) | ATP [cytosol] + Coenzyme A [cytosol] + H+ [periplasm] + Octadecanoate (n-C18:0) [periplasm] → AMP [cytosol] + H+ [cytosol] + Diphosphate [cytosol] + Stearoyl-CoA (n-C18:0CoA) [cytosol] | several | - | EDM89219_1 | -
Fatty-acid-CoA thioesterase (octadecanoate) | H2O + Stearoyl-CoA (n-C18:0CoA) → Coenzyme A + H+ + Octadecanoate (n-C18:0) | cytosol | 3.1.2.2 | - | -
Fatty-acid-CoA ligase (octadecenoate transport via vectoral Co-A coupling) | ATP [cytosol] + Coenzyme A [cytosol] + H+ [periplasm] + Octadecenoate (n-C18:1) [periplasm] → AMP [cytosol] + H+ [cytosol] + Octadecenoyl-CoA (n-C18:1CoA) [cytosol] + Diphosphate [cytosol] | several | - | EDM89219_1 | -
Fatty-acid-CoA thioesterase (octadecenoate) | H2O + Octadecenoyl-CoA (n-C18:1CoA) → Coenzyme A + H+ + Octadecenoate (n-C18:1) | cytosol | - | - | -
Fatty-acid-CoA ligase (hexanoate transport via vectoral Co-A coupling) | ATP [cytosol] + Coenzyme A [cytosol] + H+ [periplasm] + Hexanoate (n-C6:0) [periplasm] → AMP [cytosol] + H+ [cytosol] + Hexanoyl-CoA (n-C6:0CoA) [cytosol] + Diphosphate [cytosol] | several | - | EDM89219_1 | -
Fatty-acid-CoA thioesterase (hexanoate) | H2O + Hexanoyl-CoA (n-C6:0CoA) → Coenzyme A + H+ + Hexanoate (n-C6:0) | cytosol | - | - | -
Fatty-acid-CoA ligase (octanoate transport via vectoral Co-A coupling) | ATP [cytosol] + Coenzyme A [cytosol] + H+ [periplasm] + Octanoate (n-C8:0) [periplasm] → AMP [cytosol] + H+ [cytosol] + Octanoyl-CoA (n-C8:0CoA) [cytosol] + Diphosphate [cytosol] | several | - | EDM89219_1 | -
Fatty-acid-CoA thioesterase (octanoate) | H2O + Octanoyl-CoA (n-C8:0CoA) → Coenzyme A + H+ + Octanoate (n-C8:0) | cytosol | - | - | -
Glucosamine-1-phosphate N-acetyltransferase | Acetyl-CoA + D-Glucosamine 1-phosphate → N-Acetyl-D-glucosamine 1-phosphate + Coenzyme A + H+ | cytosol | 2.3.1.157 | EDM86763_1 | -
UDP-N-acetylglucosamine diphosphorylase | N-Acetyl-D-glucosamine 1-phosphate + H+ + UTP → Diphosphate + UDP-N-acetyl-D-glucosamine | cytosol | 2.7.7.23 | EDM86763_1 | -
UDP-N-acetylglucosamine 2-epimerase | UDP-N-acetyl-D-glucosamine ⇌ UDP-N-acetyl-D-mannosamine | cytosol | 5.1.3.14 | - | -
UDP-N-acetylglucosamine 1-carboxyvinyltransferase | Phosphoenolpyruvate + UDP-N-acetyl-D-glucosamine → Phosphate + UDP-N-acetyl-3-O-(1-carboxyvinyl)-D-glucosamine | cytosol | 2.5.1.7 | EDM86984_1 or EDM89053_1 | -
UDP-N-acetylenolpyruvoylglucosamine reductase | H+ + Nicotinamide adenine dinucleotide phosphate - reduced + UDP-N-acetyl-3-O-(1-carboxyvinyl)-D-glucosamine → Nicotinamide adenine dinucleotide phosphate + UDP-N-acetylmuramate | cytosol | 1.3.1.98 | EDM86158_1 | -
UDP-N-acetylmuramoyl-L-alanine synthetase | L-Alanine + ATP + UDP-N-acetylmuramate → ADP + H+ + Phosphate + UDP-N-acetylmuramoyl-L-alanine | cytosol | 6.3.2.8 | EDM85469_1 | -
UDP-N-acetylmuramoyl-L-alanyl-D-glutamate synthetase | ATP + D-Glutamate + UDP-N-acetylmuramoyl-L-alanine → ADP + H+ + Phosphate + UDP-N-acetylmuramoyl-L-alanyl-D-glutamate | cytosol | 6.3.2.9 | EDM89054_1 | -
UDP-N-acetylmuramoyl-L-alanyl-D-glutamyl-meso-2,6-diaminopimelate synthetase | Meso-2,6-Diaminoheptanedioate + ATP + UDP-N-acetylmuramoyl-L-alanyl-D-glutamate → ADP + H+ + Phosphate + UDP-N-acetylmuramoyl-L-alanyl-D-gamma-glutamyl-meso-2,6-diaminopimelate | cytosol | 6.3.2.13 | EDM86460_1 or EDM89085_1 | -
Alpha-D-glucose cytidylyltransferase | CTP + D-Glucose 1-phosphate + H+ ⇌ Diphosphate + CDP-glucose | cytosol | 2.7.7.33 | EDM89335_1 | -
CDP glucose 4 6 dehydratase | CDP-glucose → H2O + CDP-4-dehydro-6-deoxy-D-glucose | cytosol | 4.2.1.45 | - | -
CDP 4 dehydro 6 deoxyglucose reductase | H+ + Nicotinamide adenine dinucleotide - reduced + CDP-4-dehydro-6-deoxy-D-glucose → H2O + Nicotinamide adenine dinucleotide + CDP-4-dehydro-3-6-dideoxy-D-glucose | cytosol | - | - | -
CDP abequose synthase | H+ + Nicotinamide adenine dinucleotide - reduced + CDP-4-dehydro-3-6-dideoxy-D-glucose → Nicotinamide adenine dinucleotide + CDP-abequose | cytosol | - | - | -
Glucose-1-phosphate thymidylyltransferase | DTTP + D-Glucose 1-phosphate + H+ → DTDPglucose + Diphosphate | cytosol | 2.7.7.24 | EDM85810_1 or EDM89335_1 | -
DTDPglucose 4,6-dehydratase | DTDPglucose → DTDP-4-dehydro-6-deoxy-D-glucose + H2O | cytosol | 4.2.1.46 | EDM85560_1 or EDM85807_1 or EDM86516_1 or EDM87794_1 or EDM88391_1 | -
DTDP-4-dehydrorhamnose 3,5-epimerase | DTDP-4-dehydro-6-deoxy-D-glucose → DTDP-4-dehydro-6-deoxy-L-mannose | cytosol | 5.1.3.13 | EDM85811_1 | -
DTDP-4-dehydrorhamnose reductase | DTDP-4-dehydro-6-deoxy-L-mannose + H+ + Nicotinamide adenine dinucleotide phosphate - reduced → DTDP-L-rhamnose + Nicotinamide adenine dinucleotide phosphate | cytosol | 1.1.1.133 | EDM85817_1 or EDM88879_1 | -
Glutamine-fructose-6-phosphate transaminase | D-Fructose 6-phosphate + L-Glutamine → D-Glucosamine 6-phosphate + L-Glutamate | cytosol | 2.6.1.16 | EDM86222_1 | -
Phosphoglucosamine mutase | D-Glucosamine 1-phosphate ⇌ D-Glucosamine 6-phosphate | cytosol | 5.4.2.10 | EDM89156_1 | -
Glutamate racemase | D-Glutamate ⇌ L-Glutamate | cytosol | 5.1.1.3 | EDM87453_1 | -
Mannose-1-phosphate guanylyltransferase (GDP) | GDP + H+ + D-Mannose 1-phosphate → GDP-D-mannose + Phosphate | cytosol | 2.7.7.22 | - | -
Murein D,D-carboxypeptidase (murein5p3p) (periplasm) | H2O + Two linked disacharide pentapeptide and tripeptide murein units (uncrosslinked, middle of chain) → D-Alanine + Two linked disacharide tetrapeptide and tripeptide murein units (uncrosslinked, middle of chain) | extracellular space | 3.4.16.4 | EDM85569_1 or EDM88273_1 | -
Myo-inositol 1-phosphatase | H2O + 1D-myo-Inositol 1-phosphate → Myo-Inositol + Phosphate | cytosol | 3.1.3.25 | EDM89330_1 | -
O-antigen Acetyl-Transferase | Acetyl-CoA + Undecaprenyl diphosphate galactose-rhamnose-mannose-abequose → Coenzyme A + Undecaprenyl diphosphate galactose-rhamnose-mannose-abequose-acetyl | cytosol | - | - | -
Undecaprenyl-diphosphatase | H2O + Undecaprenyl diphosphate → H+ + Phosphate + Undecaprenyl phosphate | cytosol | - | EDM86113_1 or EDM86198_1 or EDM87038_1 | -
UDPglucose 6-dehydrogenase | H2O + 2 Nicotinamide adenine dinucleotide + UDPglucose → 3 H+ + 2 Nicotinamide adenine dinucleotide - reduced + UDP-D-glucuronate | cytosol | 1.1.1.22 | EDM86527_1 | -

Genes: EDM85546_1, EDM85543_1, EDM85978_1, EDM88001_1, EDM85539_1, EDM85544_1, EDM85833_1, EDM89362_1, EDM85541_1, EDM87818_1, EDM89219_1, EDM86763_1, EDM89335_1, EDM85810_1, EDM86222_1, EDM87453_1, EDM85710_1, EDM85569_1, EDM88273_1, EDM89330_1, EDM89055_1, EDM89156_1, EDM85811_1, EDM85817_1, EDM88879_1, EDM85560_1, EDM85807_1, EDM86516_1, EDM87794_1, EDM88391_1, EDM86460_1, EDM89085_1, EDM86984_1, EDM89053_1, EDM87861_1, EDM89054_1, EDM85469_1, EDM86158_1, EDM86113_1, EDM86198_1, EDM87038_1, EDM86527_1, EDM89361_1

Subsystem: Cell Envelope Biosynthesis